iMK_draft05 (jdtibochab/sensitivityAnalysis): Amino acid metabolism: Proline and Arginine metabolism
Organism: an organism or community that the file does not name
21 reactions and 35 genes.
The model file names no subsystems; reactions are grouped by the subsystem or pathway that their identifiers have in BiGG, VMH, KEGG or MetaCyc, so a group may be only a fragment of its pathway.

- 2-Oxoglutarate + Ornithine <-> L-Glutamate 5-semialdehyde + L-Glutamate in the mitochondria. L-Ornithine:2-oxo-acid aminotransferase (EC 2.6.1.13), encoded by CylT004118-RA or CylT014132-RA. Reaction included by getModelFromHomology
- Acetyl-CoA + L-Glutamate -> Coenzyme A + H+ + N-Acetyl-L-glutamate in the mitochondria. N acteylglutamate synthase  mitochondrial (EC 2.3.1.1), encoded by CylT001354-RA or CylT012118-RA. Reaction included by getModelFromHomology
- 1-Pyrroline-5-carboxylate + 2 H+ + Nicotinamide adenine dinucleotide phosphate - reduced -> L-Proline + Nicotinamide adenine dinucleotide phosphate in the cytosol. Pyrroline-5-carboxylate reductase (EC 1.5.1.2), encoded by CylT020798-RA. Reaction included by getModelFromHomology
- Ammonium + L-Proline <-> Ornithine in the cytosol. Ornithine cyclodeaminase (EC 4.3.1.12), encoded by CylT018468-RA. Reaction included by getModelFromHomology
- 2-Oxoglutarate + L-Proline + O2 <-> CO2 + Succinate + Trans 4 Hydroxy L proline C5H9NO3 in the cytosol. Prolyl 4-hydroxylase (EC 1.14.11.-, 1.14.11.2), encoded by CylT005548-RA or CylT005549-RA or CylT008493-RA or CylT010099-RA or CylT014258-RA or CylT014629-RA. Reaction included by getModelFromHomology
- H+ + 2 H2O + N-Carbamoylputrescine -> Ammonium + Bicarbonate + Putrescine in the cytosol. N-carbamoylputrescine amidase, encoded by CylT013100-RA. Reaction included by getModelFromHomology
- Putrescine + S-Adenosylmethioninamine -> 5-Methylthioadenosine + H+ + Spermidine in the cytosol. Spermidine synthase (EC 2.5.1.16), encoded by CylT002793-RA or CylT018820-RA.
- S-Adenosylmethioninamine + Spermidine -> 5-Methylthioadenosine + H+ + Spermine C10H30N4 in the cytosol. Spermine synthase (EC 2.5.1.16, 2.5.1.22), encoded by CylT002793-RA or CylT018820-RA.
- H2O + O2 + Spermine C10H30N4 -> Beta-Aminopropion aldehyde + Hydrogen peroxide + Spermidine in the cytosol. Spermine oxidase, encoded by CylT003565-RA. Reaction included by getModelFromHomology
- 2-Oxoglutarate + N2-Acetyl-L-ornithine <-> L-Glutamate + N-Acetyl-L-glutamate 5-semialdehyde in the chloroplast. Acetylornithine transaminase, encoded by CylT007907-RA or CylT014373-RA. Reaction included by getModelFromHomology
- L-Glutamate + N2-Acetyl-L-ornithine <-> N-Acetyl-L-glutamate + Ornithine in the chloroplast. Glutamate N-acetyltransferase, encoded by CylT007293-RA or CylT016004-RA. Reaction included by getModelFromHomology
- ATP C10H12N5O13P3 + N-Acetyl-L-glutamate -> ADP C10H12N5O10P2 + N-Acetyl-L-glutamyl 5-phosphate in the chloroplast. Acetylglutamate kinase, encoded by CylT004790-RA or CylT007874-RA or CylT011592-RA or CylT013059-RA. Reaction included by getModelFromHomology
- H+ + N-Acetyl-L-glutamyl 5-phosphate + Nicotinamide adenine dinucleotide phosphate - reduced -> N-Acetyl-L-glutamate 5-semialdehyde + Nicotinamide adenine dinucleotide phosphate + Phosphate in the chloroplast. N-acetyl-gamma-glutamyl-phosphate reductase (EC 1.2.1.38), encoded by CylT012198-RA. Reaction included by getModelFromHomology
- Acetyl-CoA + L-Glutamate -> Coenzyme A + H+ + N-Acetyl-L-glutamate in the chloroplast. Acetylglutamic synthetase, encoded by CylT012118-RA. Reaction included by getModelFromHomology
- Agmatine + H2O -> Putrescine + Urea CH4N2O in the mitochondria. Agmatinase (m) (EC 3.5.3.11), encoded by CylT003705-RA or CylT011359-RA. Reaction included by getModelFromHomology
- ATP C10H12N5O13P3 + L-Glutamate -> ADP C10H12N5O10P2 + L-Glutamate 5-phosphate in the cytosol. Glutamate 5-kinase (EC 2.7.2.11), encoded by CylT000923-RA. Reaction included by getModelFromHomology
- H+ + L-Glutamate 5-phosphate + Nicotinamide adenine dinucleotide phosphate - reduced -> L-Glutamate 5-semialdehyde + Nicotinamide adenine dinucleotide phosphate + Phosphate in the cytosol. Glutamate-5-semialdehyde dehydrogenase (EC 1.2.1.41), encoded by CylT000923-RA. Reaction included by getModelFromHomology
- H+ + L-Arginine -> Agmatine + CO2 in the cytosol. Arginine decarboxylase (EC 4.1.1.19), encoded by CylT002188-RA or CylT002366-RA or CylT026509-RA. Reaction included by getModelFromHomology
- H+ + S-Adenosyl-L-methionine -> CO2 + S-Adenosylmethioninamine in the cytosol. Adenosylmethionine decarboxylase (EC 4.1.1.50), encoded by CylT003143-RA. Reaction included by getModelFromHomology
- Flavin adenine dinucleotide oxidized + L-Proline -> 1-Pyrroline-5-carboxylate + Flavin adenine dinucleotide reduced + H+ in the mitochondria. Proline dehydrogenase (m) (EC 1.5.-.-, 1.5.99.8), encoded by CylT004097-RA or CylT012159-RA. Reaction included by getModelFromHomology
- 1-Pyrroline-5-carboxylate + 2 H+ + Nicotinamide adenine dinucleotide phosphate - reduced -> L-Proline + Nicotinamide adenine dinucleotide phosphate in the mitochondria. Pyrroline-5-carboxylate reductase, mitochondria (EC 1.5.1.2), encoded by CylT015630-RA. Reaction included by getModelFromHomology